Methane metabolism in Streptococcus agalactiae
Subsystem of 1311.983 (emmamglass/PATHGENN), a genome-scale metabolic model of Streptococcus agalactiae. It holds 8 reactions and 8 genes.
The model file names no subsystems; reactions are grouped by the subsystem or pathway that their identifiers have in BiGG, VMH, KEGG or MetaCyc, so a group may be only a fragment of its pathway.
Gene identifiers with a prefix, such as mhi:Mhar_0798, appear to be sequence matches in KEGG and can belong to other species.

1. rxn07849 (rxn07849_c), EC 1.2.99.5
   Formylmethanofuran + H2O <-> Formate + Methanofuran  (cytosol)
   Genes: mhi:Mhar_0798

2. D-Arabino-Hex-3-Ulose-6-Phosphate Isomerase (rxn03644_c), EC 5.3.1.27
   D-arabino-6-Phospho-hex-3-ulose <-> D-fructose-6-phosphate  (cytosol)
   Genes: mst:Msp_0247

3. Fructose-1,6-Bisphosphatase, Putative / D-Fructose-1,6-Bisphosphate 1-Phosphohydrolase, Putative / Fbpase, Putative (rxn31218_c), EC 3.1.3.11
   H2O + D-fructose-1,6-bisphosphate <-> Phosphate + D-fructose-6-phosphate  (cytosol)
   Genes: sag:SAG0516

4. Phosphofructokinase (rxn34257_c), EC 2.7.1.11
   ATP + D-fructose-6-phosphate <-> ADP + H+ + D-fructose-1,6-bisphosphate  (cytosol)
   Genes: sag:SAG0940

5. Fructose-Bisphosphate Aldolase, Putative (rxn31335_c), EC 4.1.2.13
   Glycerone-phosphate + Glyceraldehyde3-phosphate <-> D-fructose-1,6-bisphosphate  (cytosol)
   Genes: sag:SAG0127

6. 5,10-methylenetetrahydromethanopterin:glycine hydroxymethyltransferase (rxn15964_c), EC 2.1.2.-, 2.1.2.1
   H4MPT + L-Serine <-> 5,10-Methylenetetrahydromethanopterin + H2O + Glycine  (cytosol)
   Genes: sagm:BSA_11440

7. N,N,N-Trimethylamine,Nadph:Oxygen Oxidoreductase (N-Oxide-Forming) (rxn03899_c), EC 1.14.13.148, 1.14.13.8
   (CH3)3N + NADH + O2 -> (CH3)3NO + H2O + NAD  (cytosol)
   Genes: este:HNV03_09870

8. (2S)-Lactyl-2-Diphospho-5'-Guanosine:7,8-Didemethyl-8-Hydroxy-5-Deazariboflavin Lactylphosphotransferase (rxn16235_c), EC 2.7.8.28
   7,8-didemethyl-8-hydroxy-5-deazariboflavin + lactyl-(2)-diphospho-(5')-guanosine -> 10-[(2S,3S,4R)-5-{[(1S)-1-carboxylatoethyl phosphonato]oxy}-2,3,4-trihydroxypentyl]-8-hydroxy- 2,4-dioxo-2H,3H,4H,10H-pyrimido[4,5-b]quinolin-3-ide + H+ + GMP  (cytosol)
   Genes: msj:MSSAC_0660

Genes: mhi:Mhar_0798, mst:Msp_0247, sagm:BSA_11440, este:HNV03_09870, msj:MSSAC_0660, sag:SAG0127, sag:SAG0516, sag:SAG0940